One subsystem of AGORA2 Escherichia coli PA9, a genome-scale metabolic model of Escherichia coli PA9, version 2.01: 8 reactions and 9 genes.

1. Galactitol-1-phosphate dehydrogenase, EC 1.1.1.251
   Galactitol 1-phosphate + NAD+ ⇌ H+ + NADH + D-Tagatose 6-phosphate  (cytosol)
   Genes: ECPA9_RS11585

2. b-galactosidase, EC 3.2.1.23
   H2O + Lactose → D-Galactose + D-glucose  (cytosol)
   Genes: ECPA9_RS22620

3. Galactokinase, EC 2.7.1.6
   ATP + D-Galactose → ADP + D-galactopyranose 1-phosphate + H+  (cytosol)
   Genes: ECPA9_RS20735

4. Galactose-1-Phosphate Uridylyltransferase, EC 2.7.7.10, 2.7.7.64
   D-galactopyranose 1-phosphate + H+ + UTP ⇌ Diphosphate + UDP-D-galactose(2-)  (cytosol)
   Genes: ECPA9_RS20730

5. UDPglucose 4-Epimerase, EC 5.1.3.2
   UDPglucose ⇌ UDP-D-galactose(2-)  (cytosol)
   Genes: ECPA9_RS20725 or ECPA9_RS11985

6. UDPglucose-Hexose-1-Phosphate Uridylyltransferase, EC 2.7.7.12
   D-galactopyranose 1-phosphate + UDPglucose ⇌ D-Glucose 1-phosphate + UDP-D-galactose(2-)  (cytosol)

7. UTP-Glucose-1-Phosphate Uridylyltransferase, EC 2.7.7.9
   D-Glucose 1-phosphate + H+ + UTP ⇌ Diphosphate + UDPglucose  (cytosol)
   Genes: ECPA9_RS16905 or ECPA9_RS11990

8. Tagatose-bisphosphate aldolase, EC 4.1.2.40
   D-Tagatose 1,6-biphosphate ⇌ Dihydroxyacetone phosphate + Glyceraldehyde 3-phosphate  (cytosol)
   Genes: ECPA9_RS06175

Genes: ECPA9_RS20735, ECPA9_RS20730, ECPA9_RS16905, ECPA9_RS11990, ECPA9_RS11585, ECPA9_RS22620, ECPA9_RS06175, ECPA9_RS20725, ECPA9_RS11985

Subsystem: Galactose metabolism